Skeletal Muscle ['T1(81436)'] (ACabbia/tissueModels-distance): Fatty acid oxidation (part 1 of 3)
Organism: an organism or community that the file does not name
434 reactions and 64 genes.
The model file names no subsystems; reactions are grouped by the subsystem or pathway that their identifiers have in BiGG, VMH, KEGG or MetaCyc, so a group may be only a fragment of its pathway.

1. Palmitoyl-CoA:oxygen 2-oxidoreductase Fatty acid metabolism EC:1.3.3.6 EC:1.3.99.3 (r0310)
   palmitoyl-CoA(4-) + coenzyme Q10 -> (E)-hexadec-2-enoyl-CoA(4-) + ubiquinol-10  (mitochondrion)
   Genes: HGNC:119 or HGNC:121 or HGNC:88 or HGNC:89 or HGNC:92

2. fatty acid beta oxidation(C16:1-->C14:1)m (FAOXC161C141m)
   coenzyme A(4-) + FAD + H2O + (E)-hexadec-2-enoyl-CoA(4-) + NAD(1-) -> acetyl-CoA(4-) + FADH2(2-) + H+ + NADH(2-) + 7-tetradecenoylcoa  (mitochondrion)
   Genes: HGNC:4801 and HGNC:4803 and HGNC:92

3. EC:2.3.1.16 (r1481)
   3-oxooleoyl-CoA + coenzyme A(4-) <-> palmitoleoyl-CoA(4-) + acetyl-CoA(4-) + 4 H+  (mitochondrion)
   Genes: HGNC:83 or (HGNC:4801 and HGNC:4803)

4. RE2912 (RE2912M)
   ATP(4-) + coenzyme A(4-) + palmitoleate <-> palmitoleoyl-CoA(4-) + AMP(2-) + diphosphate(3-)  (mitochondrion)
   Genes: HGNC:16496 or HGNC:16526 or HGNC:3569 or HGNC:3570 or HGNC:3571

5. RE1531 (RE1531M)
   3-oxolinoleoyl-CoA + coenzyme A(4-) <-> cis,cis-palmito-7,10-dienoyl-CoA + acetyl-CoA(4-)  (mitochondrion)
   Genes: HGNC:4801 or HGNC:4803 or HGNC:83

6. RE1517 (RE1517M)
   cis,cis-palmito-7,10-dienoyl-CoA + FAD <-> trans,cis,cis-2,7,10-hexadecatrienoyl-CoA + FADH2(2-)  (mitochondrion)
   Genes: HGNC:88

7. RE1522 (RE1522M)
   trans,cis,cis-2,7,10-hexadecatrienoyl-CoA + H2O <-> (3S)-3-hydroxy-cis,cis-palmito-7,10-dienoyl-CoA  (mitochondrion)
   Genes: HGNC:3151 or HGNC:3247 or HGNC:4801 or HGNC:4803

8. RE1525 (RE1525M)
   (3S)-3-hydroxy-cis,cis-palmito-7,10-dienoyl-CoA + NAD(1-) <-> 3-oxo-cis,cis-7,10-hexadecadienoyl-CoA + H+ + NADH(2-)  (mitochondrion)
   Genes: HGNC:4799 or HGNC:4800 or (HGNC:4801 and HGNC:4803)

9. RE1532 (RE1532M)
   3-oxo-cis,cis-7,10-hexadecadienoyl-CoA + coenzyme A(4-) <-> cis,cis-myristo-5,8-dienoyl-CoA + acetyl-CoA(4-)  (mitochondrion)
   Genes: HGNC:4801 or HGNC:4803 or HGNC:83

10. RE1518 (RE1518M)
   cis,cis-myristo-5,8-dienoyl-CoA + FAD <-> trans-2-cis,cis-5,8-tetradecatrienoyl-CoA + FADH2(2-)  (mitochondrion)
   Genes: HGNC:88

11. RE1521 (RE1521M)
   trans-2-cis,cis-5,8-tetradecatrienoyl-CoA + H2O <-> 3(S)-hydroxy-5Z,8Z-tetradecadienoyl-CoA  (mitochondrion)
   Genes: HGNC:3151 or HGNC:3247 or HGNC:4801 or HGNC:4803

12. RE1526 (RE1526M)
   3(S)-hydroxy-5Z,8Z-tetradecadienoyl-CoA + NAD(1-) <-> 3-oxo-cis,cis-5,8-tetradecadienoyl-CoA + H+ + NADH(2-)  (mitochondrion)
   Genes: HGNC:4799 or HGNC:4800 or (HGNC:4801 and HGNC:4803)

13. RE1533 (RE1533M)
   3-oxo-cis,cis-5,8-tetradecadienoyl-CoA + coenzyme A(4-) + 4 H+ <-> (3Z,6Z)-dodecadienoyl-CoA + acetyl-CoA(4-)  (mitochondrion)
   Genes: HGNC:4801 or HGNC:4803 or HGNC:83

14. RE1573 (RE1573M)
   (3Z,6Z)-dodecadienoyl-CoA <-> (2-trans,6-cis)-dodeca-2,6-dienoyl-CoA  (mitochondrion)
   Genes: HGNC:14601 or HGNC:2703

15. RE1520 (RE1520M)
   H2O + (2-trans,6-cis)-dodeca-2,6-dienoyl-CoA <-> (3S)-3-hydroxydodec-cis-6-enoyl-CoA + 4 H+  (mitochondrion)
   Genes: HGNC:3151 or HGNC:3247 or HGNC:4801 or HGNC:4803

16. RE1527 (RE1527M)
   (3S)-3-hydroxydodec-cis-6-enoyl-CoA + NAD(1-) <-> 3-oxolaur-6-cis-enoyl-CoA + H+ + NADH(2-)  (mitochondrion)
   Genes: HGNC:4799 or HGNC:4800 or (HGNC:4801 and HGNC:4803)

17. RE1534 (RE1534M)
   3-oxolaur-6-cis-enoyl-CoA + coenzyme A(4-) + 4 H+ <-> acetyl-CoA(4-) + cis-dec-4-enoyl-CoA  (mitochondrion)
   Genes: HGNC:4801 or HGNC:4803 or HGNC:83

18. RE3006 (RE3006M)
   3-oxo-cis-8-tetradecenoyl-CoA + coenzyme A(4-) <-> cis-6-dodecenoyl-CoA + acetyl-CoA(4-)  (mitochondrion)
   Genes: HGNC:4801 or HGNC:4803 or HGNC:83

19. RE3624 (RE3624M)
   cis-6-dodecenoyl-CoA + 4 H+ + dioxygen -> hydrogen peroxide + (2-trans,6-cis)-dodeca-2,6-dienoyl-CoA  (mitochondrion)

20. fatty acid beta oxidation trans(C12:2-->C10:1)m (FAOXTC122TC101m)
   coenzyme A(4-) + H2O + NAD(1-) + (2-trans,6-cis)-dodeca-2,6-dienoyl-CoA -> acetyl-CoA(4-) + 5 H+ + NADH(2-) + trans4decenoylcoa  (mitochondrion)
   Genes: HGNC:3151 and HGNC:4799 and HGNC:83

21. RE3189 (RE3189M)
   3-oxo-4(R),8-dimethyl-nonanoyl-CoA + coenzyme A(4-) <-> 2(R),6-dimethyl-heptanoyl-CoA + acetyl-CoA(4-)  (mitochondrion)
   Genes: HGNC:4801 or HGNC:4803 or HGNC:83

22. RE3191 (RE3191M)
   3-oxo-4-methyl-pentanoyl-CoA + coenzyme A(4-) <-> acetyl-CoA(4-) + isobutyryl-CoA(4-)  (mitochondrion)
   Genes: HGNC:4801 or HGNC:4803 or HGNC:83

23. RE3005 (RE3005M)
   (3S)-3-hydroxy-cis-8-tetradecenoyl-CoA + NAD(1-) <-> 3-oxo-cis-8-tetradecenoyl-CoA + H+ + NADH(2-)  (mitochondrion)
   Genes: HGNC:3247 or HGNC:4799 or HGNC:4800 or HGNC:5213

24. RE3177 (RE3177M)
   3(S)-hydroxy-4(R),8-dimethyl-nonanoyl-CoA + NAD(1-) <-> 3-oxo-4(R),8-dimethyl-nonanoyl-CoA + H+ + NADH(2-)  (mitochondrion)
   Genes: HGNC:3247 or HGNC:4799 or HGNC:4800 or HGNC:4801 or HGNC:4803 or HGNC:5213

25. RE3178 (RE3178M)
   3(S)-hydroxy-2(S),6-dimethyl-heptanoyl-CoA + NAD(1-) <-> 3-oxo-(2S)-methylisocapryloyl-CoA + H+ + NADH(2-)  (mitochondrion)
   Genes: HGNC:3247 or HGNC:4799 or HGNC:4800 or HGNC:4801 or HGNC:4803 or HGNC:5213

26. RE3190 (RE3190M)
   3-oxo-(2S)-methylisocapryloyl-CoA + coenzyme A(4-) <-> 4-methyl-pentanoyl-CoA + propionyl-CoA(4-)  (mitochondrion)
   Genes: HGNC:4801 or HGNC:4803 or HGNC:83

27. RE3186 (RE3186M)
   4-methyl-pentanoyl-CoA + FAD <-> 4-methyl-trans-2-pentenoyl-CoA + FADH2(2-)  (mitochondrion)
   Genes: HGNC:88 or HGNC:89 or HGNC:91

28. RE3194 (RE3194M)
   4-methyl-trans-2-pentenoyl-CoA + H2O <-> 3(S)-hydroxy-4-methyl-pentanoyl-CoA  (mitochondrion)
   Genes: HGNC:3151 or HGNC:3247 or HGNC:4801 or HGNC:4803

29. RE3179 (RE3179M)
   3(S)-hydroxy-4-methyl-pentanoyl-CoA + NAD(1-) <-> 3-oxo-4-methyl-pentanoyl-CoA + H+ + NADH(2-)  (mitochondrion)
   Genes: HGNC:3247 or HGNC:4799 or HGNC:4800 or HGNC:4801 or HGNC:4803 or HGNC:5213

30. electron transfer flavoprotein (ETF)
   Oxidized flavoprotein + FADH2(2-) -> Reduced flavoprotein + FAD  (mitochondrion)
   Genes: HGNC:3481 and HGNC:3482

31. Electron transfer flavoprotein-ubiquinone oxidoreductase (ETFQO)
   Reduced flavoprotein + coenzyme Q10 -> Oxidized flavoprotein + ubiquinol-10  (mitochondrion)
   Genes: HGNC:3483

32. RE1516 (RE1516M)
   FAD + linoleoyl-CoA <-> trans,cis,cis-2,9,12-octadecatrienoyl-CoA + FADH2(2-)  (mitochondrion)
   Genes: HGNC:88

33. RE1523 (RE1523M)
   trans,cis,cis-2,9,12-octadecatrienoyl-CoA + H2O <-> (3S)-3-hydroxylinoleoyl-CoA  (mitochondrion)
   Genes: HGNC:3151 or HGNC:3247 or HGNC:4801 or HGNC:4803

34. RE0512 (RE0512M)
   (3S)-3-hydroxylinoleoyl-CoA + NAD(1-) -> 3-oxolinoleoyl-CoA + H+ + NADH(2-)  (mitochondrion)
   Genes: HGNC:3247 or HGNC:4799 or HGNC:4800 or HGNC:4801 or HGNC:4803 or HGNC:5213

35. RE3185 (RE3185M)
   2(S),6-dimethyl-heptanoyl-CoA + FAD <-> 2,6-dimethyl-trans-2-heptenoyl-CoA + FADH2(2-)  (mitochondrion)
   Genes: HGNC:88 or HGNC:89 or HGNC:91

36. RE3193 (RE3193M)
   2,6-dimethyl-trans-2-heptenoyl-CoA + H2O <-> 3(S)-hydroxy-2(S),6-dimethyl-heptanoyl-CoA  (mitochondrion)
   Genes: HGNC:3151 or HGNC:3247 or HGNC:4801 or HGNC:4803

37. fatty acid beta oxidation trans(C10:1-->C10:2)m (FAOXTC101TC102m)
   FAD + trans4decenoylcoa -> cis2trans4decadienoylcoa + FADH2(2-)  (mitochondrion)
   Genes: HGNC:89

38. fatty acid beta oxidation trans(C10:2-->C10:1)m (FAOXTC102C101m)
   cis2trans4decadienoylcoa + H+ + NADPH(4-) -> trans-dec-3-enoyl-CoA(4-) + NADP(3-)  (mitochondrion)
   Genes: HGNC:2753

39. Beta oxidation fatty acid (FAOXC101_3Em)
   coenzyme A(4-) + trans-dec-3-enoyl-CoA(4-) + H2O + NAD(1-) -> acetyl-CoA(4-) + H+ + NADH(2-) + octanoyl-CoA(4-)  (mitochondrion)
   Genes: (HGNC:14601 and HGNC:4801 and HGNC:4803) or (HGNC:2703 and HGNC:4801 and HGNC:4803)

40. EC:1.3.3.6 (r1448)
   4 H+ + octanoyl-CoA(4-) + coenzyme Q10 -> trans-oct-2-enoyl-CoA + ubiquinol-10  (mitochondrion)
   Genes: HGNC:119 or HGNC:121

41. trans-Oct-2-enoyl-CoA reductase Fatty acid elongation in mitochondria EC:1.3.1.38 (r0633)
   trans-oct-2-enoyl-CoA + NADPH(4-) -> 3 H+ + NADP(3-) + octanoyl-CoA(4-)  (mitochondrion)
   Genes: HGNC:19691

42. RE3001 (RE3001M)
   trans-2-cis,cis-4,8-tetradecatrienoyl-CoA + H+ + NADPH(4-) <-> trans-3-cis-8-tetradecadienoyl-CoA + NADP(3-)  (mitochondrion)
   Genes: HGNC:2753

43. RE3003 (RE3003M)
   trans-2-cis-8-tetradecadienoyl-CoA <-> trans-3-cis-8-tetradecadienoyl-CoA  (mitochondrion)
   Genes: HGNC:14601 or HGNC:2703 or HGNC:3247

44. Beta oxidation of med/long chain fatty acid (FAOXC8060m)
   coenzyme A(4-) + FAD + H2O + NAD(1-) + octanoyl-CoA(4-) -> acetyl-CoA(4-) + FADH2(2-) + H+ + hexanoyl-CoA(4-) + NADH(2-)  (mitochondrion)
   Genes: (HGNC:4801 and HGNC:4803 and HGNC:88) or (HGNC:4801 and HGNC:4803 and HGNC:89)

45. EC:1.3.3.6 (r1450)
   4 H+ + hexanoyl-CoA(4-) + coenzyme Q10 -> trans-hex-2-enoyl-CoA + ubiquinol-10  (mitochondrion)
   Genes: HGNC:119 or HGNC:121

46. (S)-Hydroxyhexanoyl-CoA hydro-lyase Fatty acid elongation in mitochondria / Fatty acid metabolism EC:4.2.1.17 (r0734)
   H2O + trans-hex-2-enoyl-CoA -> (S)-3-hydroxyhexanoyl-CoA  (mitochondrion)
   Genes: HGNC:3151 and HGNC:3247 and HGNC:4801

47. (S)-Hydroxyhexanoyl-CoA:NAD+ oxidoreductase Fatty acid elongation in mitochondria / Fatty acid metabolism EC:1.1.1.211 EC:1.1.1.35 (r0733)
   (S)-3-hydroxyhexanoyl-CoA + NAD(1-) -> 3-oxohexanoyl-CoA + H+ + NADH(2-)  (mitochondrion)
   Genes: HGNC:4799 or (HGNC:4801 and HGNC:4803)

48. Acetyl-CoA:acetyl-CoA C-acetyltransferase Fatty acid elongation in mitochondria / Fatty acid metabolism EC:2.3.1.16 (r0287)
   3-oxohexanoyl-CoA + coenzyme A(4-) -> acetyl-CoA(4-) + butyryl-CoA(4-) + 4 H+  (mitochondrion)
   Genes: HGNC:83 or (HGNC:4801 and HGNC:4803)

49. transport of butyryl carnitine in the mitochondrial matrix for final hydrolysis (C4CRNCPT2)
   O-butanoylcarnitine + coenzyme A(4-) <-> butyryl-CoA(4-) + (R)-carnitine  (mitochondrion)
   Genes: HGNC:2330

50. Beta oxidation of med/long chain fatty acid (FAOXC4020m)
   butyryl-CoA(4-) + coenzyme A(4-) + FAD + H2O + NAD(1-) -> 2 acetyl-CoA(4-) + FADH2(2-) + H+ + NADH(2-)  (mitochondrion)
   Genes: (HGNC:4801 and HGNC:4803 and HGNC:88) or (HGNC:4801 and HGNC:4803 and HGNC:89) or (HGNC:4801 and HGNC:4803 and HGNC:90)

51. Palmitoyl-CoA:L-carnitine O-palmitoyltransferase Fatty acid metabolism EC:2.3.1.21 (r0432)
   (R)-carnitine + H+ + malonyl-CoA(5-) <-> O-malonylcarnitine + coenzyme A(4-)  (mitochondrion)
   Genes: HGNC:2330 or HGNC:2342

52. Beta oxidation  fatty acid (FAOXC1811601m)
   5 coenzyme A(4-) + 4 FAD + 5 H2O + 5 NAD(1-) + trans-2-octadecenoyl-CoA -> 5 acetyl-CoA(4-) + 4 FADH2(2-) + 5 H+ + 5 NADH(2-) + octanoyl-CoA(4-)  (mitochondrion)
   Genes: HGNC:89 or HGNC:90

53. Beta oxidation of fatty acid (FAOXC182806m)
   5 coenzyme A(4-) + 3 FAD + 5 H2O + linoleoyl-CoA + 5 NAD(1-) -> 5 acetyl-CoA(4-) + 3 FADH2(2-) + 5 H+ + 5 NADH(2-) + octanoyl-CoA(4-)  (mitochondrion)
   Genes: HGNC:89 or HGNC:90

54. Beta oxidation of fatty acid (FAOXC183806m)
   5 coenzyme A(4-) + 5 H2O + gamma-linolenoyl-CoA(4-) + 5 NAD(1-) + 2 dioxygen -> 5 acetyl-CoA(4-) + 2 hydrogen peroxide + 5 H+ + 5 NADH(2-) + octanoyl-CoA(4-)  (mitochondrion)
   Genes: HGNC:89 or HGNC:90

55. fatty acid beta oxidation(C20-->C18)m (FAOXC200180m)
   icosanoyl-CoA + coenzyme A(4-) + FAD + H2O + NAD(1-) -> acetyl-CoA(4-) + FADH2(2-) + H+ + NADH(2-) + stearoyl-CoA(4-)  (mitochondrion)
   Genes: (HGNC:21497 and HGNC:4801 and HGNC:4803) or (HGNC:30211 and HGNC:4801 and HGNC:4803) or (HGNC:4801 and HGNC:4803 and HGNC:88) or (HGNC:4801 and HGNC:4803 and HGNC:92)

56. fatty acid beta oxidation(C18-->C18OH)m (FAOXC18C18OHm)
   FAD + H2O + stearoyl-CoA(4-) -> (S)-3-Hydroxyoctadecanoyl-CoA + FADH2(2-)  (mitochondrion)
   Genes: HGNC:4801 and HGNC:92

57. transport of (S)-3-Hydroxyoctadecanoyl-CoA from mitochondria into the cytosol (HOCDACBP)
   (S)-3-Hydroxyoctadecanoyl-CoA [mitochondrion] <-> (S)-3-Hydroxyoctadecanoyl-CoA [cytoplasm]
   Genes: HGNC:2690

58. production of 3-hydroxyoctadecanoylcarnitine (C18OHc)
   (S)-3-Hydroxyoctadecanoyl-CoA + (R)-carnitine <-> 3-hydroxyoctadecanoyl carnitine + coenzyme A(4-)  (cytoplasm)
   Genes: HGNC:18540 or HGNC:2328 or HGNC:2329

59. transport of 3-hydroxyoctadecanoyl carnitine into extra cellular space (HOCTDECCRNe)
   3-hydroxyoctadecanoyl carnitine [cytoplasm] -> 3-hydroxyoctadecanoyl carnitine [extracellular space]

60. fatty-acid--CoA ligase (FACOAL226)
   ATP(4-) + coenzyme A(4-) + (4Z,7Z,10Z,13Z,16Z,19Z)-docosahexaenoate <-> AMP(2-) + docosahexaenoyl-CoA(4-) + diphosphate(3-)  (cytoplasm)
   Genes: HGNC:3569

61. Palmitoyl-CoA:L-carnitine O-palmitoyltransferase Fatty acid metabolism EC:2.3.1.21 (r0431)
   (R)-carnitine + H+ + malonyl-CoA(5-) <-> O-malonylcarnitine + coenzyme A(4-)  (cytoplasm)
   Genes: HGNC:2328 and HGNC:2330

62. EC:6.2.1.3 (r1254)
   ATP(4-) + coenzyme A(4-) + 4 FADH2(2-) + all-cis-octadeca-6,9,12,15-tetraenoic acid -> AMP(2-) + 4 FAD + diphosphate(3-) + stearoyl-CoA(4-)  (cytoplasm)
   Genes: HGNC:10996 or HGNC:16496 or HGNC:16526 or HGNC:24174 or HGNC:3569 or HGNC:3570 or HGNC:3571

63. carnitine acyltransferase I (C100CPT1)
   (R)-carnitine + decanoyl-CoA(4-) <-> O-decanoylcarnitine + coenzyme A(4-)  (cytoplasm)
   Genes: HGNC:18540 or HGNC:2328 or HGNC:2329

64. production of decenoylcarnitine (C101CPT1)
   decenoylcoa + (R)-carnitine <-> decenoyl carnitine + coenzyme A(4-)  (cytoplasm)
   Genes: HGNC:18540 or HGNC:2328 or HGNC:2329

65. production of decadienoylcarnitine (C102CPT1)
   (R)-carnitine + (2-trans,4-cis)-deca-2,4-dienoyl-CoA <-> coenzyme A(4-) + decadienoyl carnitine + 4 H+  (cytoplasm)
   Genes: HGNC:18540 or HGNC:2328 or HGNC:2329

66. production of sebacoylcarnitine (C10DCc)
   (R)-carnitine + sebacoylcoa <-> sebacoyl carnitine + coenzyme A(4-)  (cytoplasm)
   Genes: HGNC:18540 or HGNC:2328 or HGNC:2329

67. transport of sebacoyl carnitine into cytosol (C10DCCACT)
   sebacoyl carnitine [peroxisome] <-> sebacoyl carnitine [cytoplasm]
   Genes: HGNC:1421

68. production of 3-OHdecanoylcarnitinec (C10OHc)
   (S)-3-hydroxydecanoyl-CoA(4-) + (R)-carnitine <-> 3-hydroxydecanoylcarnitine + coenzyme A(4-)  (cytoplasm)
   Genes: HGNC:18540 or HGNC:2328 or HGNC:2329

69. transport of 3-hydroxydecanoyl carnitine into extra cellular space (DECCRNe)
   3-hydroxydecanoylcarnitine [cytoplasm] -> 3-hydroxydecanoylcarnitine [extracellular space]

70. production of dodecanoylcarnitine (C120CPT1)
   (R)-carnitine + lauroyl-CoA(4-) <-> coenzyme A(4-) + O-lauroyl-L-carnitine  (cytoplasm)
   Genes: HGNC:18540 or HGNC:2328 or HGNC:2329

71. production of dodecenoylcarnitine (C121CPT1)
   (R)-carnitine + trans-dodec-2-enoyl-CoA(4-) <-> coenzyme A(4-) + dodecenoyl carnitine  (cytoplasm)
   Genes: HGNC:18540 or HGNC:2328 or HGNC:2329

72. production of 3-OHdodecanoylcarnitinec (C12OHc)
   (S)-3-hydroxylauroyl-CoA(4-) + (R)-carnitine <-> 3-hydroxydodecanoylcarnitine + coenzyme A(4-)  (cytoplasm)
   Genes: HGNC:18540 or HGNC:2328 or HGNC:2329

73. transport of 3-hydroxydodecanoyl carnitine into extra cellular space (DDCRNe)
   3-hydroxydodecanoylcarnitine [cytoplasm] -> 3-hydroxydodecanoylcarnitine [extracellular space]

74. production of tetradecenoylcarnitine (C141CPT1)
   (R)-carnitine + trans-tetradec-2-enoyl-CoA(4-) <-> coenzyme A(4-) + tetradecenoyl carnitine  (cytoplasm)
   Genes: HGNC:18540 or HGNC:2328 or HGNC:2329

75. production of 3-hydroxytetradecenoyl carnitine (C141OHc)
   3-hydroxy tetradecenoyl-7-coa + (R)-carnitine <-> 3-hydroxy tetradecenoyl-7-carnitine + coenzyme A(4-)  (cytoplasm)
   Genes: HGNC:18540 or HGNC:2328 or HGNC:2329

76. excretion of C14:1-OH (C141OHe)
   3-hydroxy tetradecenoyl-7-carnitine [cytoplasm] -> 3-hydroxy tetradecenoyl-7-carnitine [extracellular space]

77. production of tetradecadienoylcarnitine (C142CPT1)
   (R)-carnitine + tetradecadienoylcoa <-> coenzyme A(4-) + tetradecadienoyl carnitine  (cytoplasm)
   Genes: HGNC:18540 or HGNC:2328 or HGNC:2329

78. production of 3-hydroxytetradeca dienoyl carnitine (C142OHc)
   3-hydroxy trans5,8tetradecadienoyl coa + (R)-carnitine <-> 3-hydroxy trans5,8tetradecadienoyl carnitine + coenzyme A(4-)  (cytoplasm)
   Genes: HGNC:18540 or HGNC:2328 or HGNC:2329

79. excretion of C14:2-OH (C142OHe)
   3-hydroxy trans5,8tetradecadienoyl carnitine [cytoplasm] -> 3-hydroxy trans5,8tetradecadienoyl carnitine [extracellular space]

80. production of 3-hydroxytetradecanoylcarnitine (C14OHc)
   (S)-3-hydroxytetradecanoyl-CoA(4-) + (R)-carnitine <-> 3-hydroxy-tetradecanoyl carnitine + coenzyme A(4-)  (cytoplasm)
   Genes: HGNC:18540 or HGNC:2328 or HGNC:2329

81. transport of 3-hydroxy-tetradecanoyl carnitine into extra cellular space (HTDCRNe)
   3-hydroxy-tetradecanoyl carnitine [cytoplasm] -> 3-hydroxy-tetradecanoyl carnitine [extracellular space]

82. production of 3-hydroxyhexadecenoylcarnitine (C161OHc)
   3-hydroxyhexadecenoylcoa + (R)-carnitine <-> 3-hydroxyhexadecenoylcarnitine + coenzyme A(4-)  (cytoplasm)
   Genes: HGNC:18540 or HGNC:2328 or HGNC:2329

83. transport of 3-hydroxyhexadecenoyl carnitine into extra cellular space (HEDCECRNe)
   3-hydroxyhexadecenoylcarnitine [cytoplasm] -> 3-hydroxyhexadecenoylcarnitine [extracellular space]

84. production of 3-hydroxy hexadecadienoyl carnitine (C162OHc)
   3-hydroxy trans7,10-hexadecadienoylcoa + (R)-carnitine <-> 3-hydroxy trans7,10-hexadecadienoyl carnitine + coenzyme A(4-)  (cytoplasm)
   Genes: HGNC:18540 or HGNC:2328 or HGNC:2329

85. excretion of C16:2OH (C162OHe)
   3-hydroxy trans7,10-hexadecadienoyl carnitine [cytoplasm] -> 3-hydroxy trans7,10-hexadecadienoyl carnitine [extracellular space]

86. production of hexadecanedioylcarnitine (C16DCc)
   (R)-carnitine + hexadecanedioylcoa <-> Hexadecanedioic acid mono-L-carnitine ester + coenzyme A(4-)  (cytoplasm)
   Genes: HGNC:18540 or HGNC:2328 or HGNC:2329

87. production of 3-hydroxyhexadecanoylcarnitinec (C16OHc)
   (S)-3-hydroxypalmitoyl-CoA(4-) + (R)-carnitine <-> 3-hydroxyhexadecanoylcarnitine + coenzyme A(4-)  (cytoplasm)
   Genes: HGNC:18540 or HGNC:2328 or HGNC:2329

88. transport of 3-hydroxyhexadecanoyl carnitine into extra cellular space (HEXDCRNe)
   3-hydroxyhexadecanoylcarnitine [cytoplasm] -> 3-hydroxyhexadecanoylcarnitine [extracellular space]

89. production of 3-hydroxyoctadecenoylcarnitinec (C181OHc)
   3-hydroxyoctadecenoylcoa + (R)-carnitine <-> 3-hydroxy-octadecenoyl carnitine + coenzyme A(4-)  (cytoplasm)
   Genes: HGNC:18540 or HGNC:2328 or HGNC:2329

90. transport of 3-hydroxy-octadecenoyl carnitine into extra cellular space (OCTDECE1CRNe)
   3-hydroxy-octadecenoyl carnitine [cytoplasm] -> 3-hydroxy-octadecenoyl carnitine [extracellular space]

91. production of 3-hydroxyoctadecadienoylcarnitine (C182OHc)
   3-hydroxyoctadecadienoylcoa + (R)-carnitine <-> 3-hydroxyoctadecadienoylcarnitine + coenzyme A(4-)  (cytoplasm)
   Genes: HGNC:18540 or HGNC:2328 or HGNC:2329

92. transport of 3-hydroxyoctadecadienoyl carnitine into extra cellular space (HOCTDEC2CRNe)
   3-hydroxyoctadecadienoylcarnitine [cytoplasm] -> 3-hydroxyoctadecadienoylcarnitine [extracellular space]

93. production of butyrylcarnitine (C40CPT1)
   butyryl-CoA(4-) + (R)-carnitine <-> O-butanoylcarnitine + coenzyme A(4-)  (cytoplasm)
   Genes: HGNC:18540 or HGNC:2328 or HGNC:2329

94. transport of butyryl carnitine into the extra cellular space (C4CRNe)
   O-butanoylcarnitine [cytoplasm] -> O-butanoylcarnitine [extracellular space]

95. production of 3-hydroxybytyryl carnitinec (C4OHc)
   (R)-3-hydroxybutanoyl-CoA(4-) + (R)-carnitine <-> 3-hydroxy butyryl carnitine + coenzyme A(4-)  (cytoplasm)
   Genes: HGNC:18540 or HGNC:2328 or HGNC:2329

96. transport of 3-hydroxy butyryl carnitine into extra cellular space (BCRNe)
   3-hydroxy butyryl carnitine [cytoplasm] -> 3-hydroxy butyryl carnitine [extracellular space]

97. production of isovalerylcarnitine (C50CPT1)
   (R)-carnitine + isovaleryl-CoA(4-) <-> coenzyme A(4-) + isovaleryl carnitine  (cytoplasm)
   Genes: HGNC:18540 or HGNC:2328 or HGNC:2329

98. production of tiglylcarnitine (C51CPT1)
   2-methylcrotonoyl-CoA(4-) + (R)-carnitine <-> tiglyl carnitine + coenzyme A(4-)  (cytoplasm)
   Genes: HGNC:18540 or HGNC:2328 or HGNC:2329

99. transport of tiglyl carnitine into the extra cellular fluid (TIGCRNe)
   tiglyl carnitine [cytoplasm] -> tiglyl carnitine [extracellular space]

100. production of hexanoylcarnitine (C60CPT1)
   (R)-carnitine + hexanoyl-CoA(4-) <-> O-hexanoylcarnitine + coenzyme A(4-)  (cytoplasm)
   Genes: HGNC:18540 or HGNC:2328 or HGNC:2329

101. transport of hexanoyl carnitine into the extra cellular fluid (C6CRNe)
   O-hexanoylcarnitine [cytoplasm] -> O-hexanoylcarnitine [extracellular space]

102. production of adipoylcarnitine (C6DCc)
   adipoyl-CoA + (R)-carnitine <-> adipoyl carnitine + coenzyme A(4-)  (cytoplasm)
   Genes: HGNC:18540 or HGNC:2328 or HGNC:2329

103. transport of adipoyl carnitine into cytosol (C6DCCACT)
   adipoyl carnitine [peroxisome] <-> adipoyl carnitine [cytoplasm]
   Genes: HGNC:1421

104. production of octanoylcarnitine (C80CPT1)
   (R)-carnitine + octanoyl-CoA(4-) <-> O-octanoyl-L-carnitine + coenzyme A(4-)  (cytoplasm)
   Genes: HGNC:18540 or HGNC:2328 or HGNC:2329

105. transport of octanoyl carnitine into the extra cellular space (C8CRNe)
   O-octanoyl-L-carnitine [cytoplasm] -> O-octanoyl-L-carnitine [extracellular space]

106. production of ocetenoylcarnitine (C81CPT1)
   trans-oct-2-enoyl-CoA + (R)-carnitine <-> octenoyl carnitine + coenzyme A(4-) + 4 H+  (cytoplasm)
   Genes: HGNC:18540 or HGNC:2328 or HGNC:2329

107. production of suberylcarnitine (C8DCc)
   (R)-carnitine + suberylcoa <-> suberyl carnitine + coenzyme A(4-)  (cytoplasm)
   Genes: HGNC:18540 or HGNC:2328 or HGNC:2329

108. transport of suberyl carnitine into cytosol (SUBERCACT)
   suberyl carnitine [peroxisome] <-> suberyl carnitine [cytoplasm]
   Genes: HGNC:1421

109. formation of dodecanedioyl carnitine (FAOXC12DCc)
   dodecanedioylcoa + (R)-carnitine <-> dodecanedioyl carnitine + coenzyme A(4-)  (cytoplasm)
   Genes: HGNC:18540 or HGNC:2328 or HGNC:2329

110. transport of dodecanedioyl carnitine into cytosol (FAOXC12DCTc)
   dodecanedioyl carnitine [peroxisome] <-> dodecanedioyl carnitine [cytoplasm]
   Genes: HGNC:1421

111. malonylcoa-->malonylcarnitine (FAOXC3DC)
   (R)-carnitine + malonyl-CoA(5-) <-> malonyl carnitine + coenzyme A(4-)  (cytoplasm)
   Genes: HGNC:18540 or HGNC:2328 or HGNC:2329

112. succ-->C4DCc (FAOXC4C4DCc)
   (R)-carnitine + succinyl-CoA(5-) <-> succinyl carnitine + coenzyme A(4-)  (cytoplasm)
   Genes: HGNC:18540 or HGNC:2328 or HGNC:2329

113. transport of succinyl carnitine into cytosol (C4DCCACT)
   succinyl carnitine [peroxisome] <-> succinyl carnitine [cytoplasm]
   Genes: HGNC:1421

114. production of glutaryl carnitine (FAOXC5C5DCc)
   (R)-carnitine + glutaryl-CoA(5-) + H+ <-> glutaryl carnitine + coenzyme A(4-)  (cytoplasm)
   Genes: HGNC:18540 or HGNC:2328 or HGNC:2329

115. transport of glutaryl carnitine into the extra cellular fluid (C5DCe)
   glutaryl carnitine [cytoplasm] -> glutaryl carnitine [extracellular space]

116. (3-hydroxyisovalerylcoa-->3-hydroxyisovalerylcarnitine)c (FAOXC5OHc)
   3-hydroxyisovaleryl-CoA + (R)-carnitine <-> 3-hydroxy-isovaleryl carnitine + coenzyme A(4-) + 4 H+  (cytoplasm)
   Genes: HGNC:18540 or HGNC:2328 or HGNC:2329

117. transport of 3-hydroxy-isovaleryl carnitine into extra cellular space (HIVCRNe)
   3-hydroxy-isovaleryl carnitine [cytoplasm] -> 3-hydroxy-isovaleryl carnitine [extracellular space]

118. transport of 11-octadecenoyl carnitine into the mitochondrial matrix (OCD11COACPT1)
   (R)-carnitine + (11E)-octadecenoyl-CoA(4-) <-> coenzyme A(4-) + 11Z-Octadecenylcarnitine  (cytoplasm)

119. transport of Octadecenoyl-CoA into mitochondrial matrix (OCTDECCPT1)
   (R)-carnitine + oleoyl-CoA(4-) <-> coenzyme A(4-) + octadecenoyl carnitine (hypothetical, position of double bond unknown)  (cytoplasm)
   Genes: HGNC:18540 or HGNC:2328 or HGNC:2329

120. activation of sebacic acidd (SEBACACT)
   ATP(4-) + coenzyme A(4-) + sebacic acid -> AMP(2-) + diphosphate(3-) + sebacoylcoa  (cytoplasm)

121. absorption or uptake of 13-docosenoic acid into cells (DOCO13EFATP)
   ATP(4-) [cytoplasm] + coenzyme A(4-) [cytoplasm] + erucic acid [extracellular space] -> AMP(2-) [cytoplasm] + 13-docosenoylcoa [cytoplasm] + H+ [cytoplasm] + diphosphate(3-) [cytoplasm]
   Genes: HGNC:10995 or HGNC:10996 or HGNC:10997 or HGNC:10998 or HGNC:11000

122. transport of Octadecenoyl-CoA into mitochondrial matrix (OCTDECCACT)
   octadecenoyl carnitine (hypothetical, position of double bond unknown) [cytoplasm] <-> octadecenoyl carnitine (hypothetical, position of double bond unknown) [mitochondrion]
   Genes: HGNC:1421

123. transport of Octadecenoyl-CoA into mitochondrial matrix (OCTDECCPT2)
   coenzyme A(4-) + octadecenoyl carnitine (hypothetical, position of double bond unknown) <-> (R)-carnitine + oleoyl-CoA(4-)  (mitochondrion)
   Genes: HGNC:2330

124. transport of 11-octadecenoyl carnitine into the mitochondrial matrix (OCD11CRNCPT2)
   coenzyme A(4-) + 11Z-Octadecenylcarnitine <-> (R)-carnitine + (11E)-octadecenoyl-CoA(4-)  (mitochondrion)

125. fatty acid beta oxidation(C18:1-->C16:1)m (FAOXC181C161m)
   coenzyme A(4-) + FAD + H2O + NAD(1-) + (11E)-octadecenoyl-CoA(4-) -> acetyl-CoA(4-) + FADH2(2-) + H+ + (E)-hexadec-2-enoyl-CoA(4-) + NADH(2-)  (mitochondrion)
   Genes: HGNC:4801 and HGNC:4803 and HGNC:92

126. production of 3-hydroxyhexadecenoylcoA (FAOXC161C161OHm)
   FAD + H2O + (E)-hexadec-2-enoyl-CoA(4-) -> 3-hydroxyhexadecenoylcoa + FADH2(2-)  (mitochondrion)
   Genes: HGNC:4801 and HGNC:92

127. transport of 3-hydroxyhexadecenoylcoa from mitochondria into the cytosol (HDECEACBP)
   3-hydroxyhexadecenoylcoa [mitochondrion] <-> 3-hydroxyhexadecenoylcoa [cytoplasm]
   Genes: HGNC:2690

128. Beta oxidation fatty acid (FAOXC161140m)
   coenzyme A(4-) + H2O + (E)-hexadec-2-enoyl-CoA(4-) + NAD(1-) -> acetyl-CoA(4-) + H+ + NADH(2-) + myristoyl-CoA(4-)  (mitochondrion)
   Genes: HGNC:4801 and HGNC:4803

129. EC:1.3.3.6 (r1449)
   coenzyme Q10 + myristoyl-CoA(4-) -> ubiquinol-10 + trans-tetradec-2-enoyl-CoA(4-)  (mitochondrion)
   Genes: HGNC:119 or HGNC:121

130. trans-Tetradec-2-enoyl-CoA reductase Fatty acid elongation in mitochondria EC:1.3.1.38 (r0652)
   H+ + NADPH(4-) + trans-tetradec-2-enoyl-CoA(4-) -> NADP(3-) + myristoyl-CoA(4-)  (mitochondrion)
   Genes: HGNC:19691

131. fatty acid beta oxidation(C14-->C14OH)m (FAOXC14C14OHm)
   FAD + H2O + myristoyl-CoA(4-) -> (S)-3-hydroxytetradecanoyl-CoA(4-) + FADH2(2-)  (mitochondrion)
   Genes: HGNC:4801 and HGNC:92

132. transport of (S)-3-Hydroxytetradecanoyl-CoA from mitochondria into the cytosol (HTDCACBP)
   (S)-3-hydroxytetradecanoyl-CoA(4-) [mitochondrion] <-> (S)-3-hydroxytetradecanoyl-CoA(4-) [cytoplasm]
   Genes: HGNC:2690

133. Beta oxidation of long chain fatty acid (FAOXC140120m)
   coenzyme A(4-) + FAD + H2O + NAD(1-) + myristoyl-CoA(4-) -> acetyl-CoA(4-) + lauroyl-CoA(4-) + FADH2(2-) + H+ + NADH(2-)  (mitochondrion)
   Genes: (HGNC:21497 and HGNC:4801 and HGNC:4803) or (HGNC:4801 and HGNC:4803 and HGNC:88) or (HGNC:4801 and HGNC:4803 and HGNC:89) or (HGNC:4801 and HGNC:4803 and HGNC:92)

134. EC:1.3.3.6 (r1447)
   lauroyl-CoA(4-) + coenzyme Q10 -> trans-dodec-2-enoyl-CoA(4-) + ubiquinol-10  (mitochondrion)
   Genes: HGNC:119 or HGNC:121

135. fatty acid beta oxidation(C12-->OHC12)m (FAOXC12C12OHm)
   lauroyl-CoA(4-) + FAD + H2O -> (S)-3-hydroxylauroyl-CoA(4-) + FADH2(2-)  (mitochondrion)
   Genes: HGNC:3151 and HGNC:89

136. transport of (S)-3-Hydroxydodecanoyl-CoA from mitochondria into the cytosol (HDDACBP)
   (S)-3-hydroxylauroyl-CoA(4-) [mitochondrion] <-> (S)-3-hydroxylauroyl-CoA(4-) [cytoplasm]
   Genes: HGNC:2690

137. Beta oxidation of long chain fatty acid (FAOXC120100m)
   coenzyme A(4-) + lauroyl-CoA(4-) + FAD + H2O + NAD(1-) -> acetyl-CoA(4-) + decanoyl-CoA(4-) + FADH2(2-) + H+ + NADH(2-)  (mitochondrion)
   Genes: (HGNC:4801 and HGNC:4803 and HGNC:88) or (HGNC:4801 and HGNC:4803 and HGNC:89) or (HGNC:4801 and HGNC:4803 and HGNC:92)

138. EC:1.3.3.6 (r1451)
   decanoyl-CoA(4-) + coenzyme Q10 -> trans-dec-2-enoyl-CoA(4-) + ubiquinol-10  (mitochondrion)
   Genes: HGNC:119 or HGNC:121

139. fatty acid beta oxidation(C10:1-->C8)m (FAOXC101C8m)
   coenzyme A(4-) + trans-dec-2-enoyl-CoA(4-) + H2O + NAD(1-) -> acetyl-CoA(4-) + H+ + NADH(2-) + octanoyl-CoA(4-)  (mitochondrion)
   Genes: HGNC:3151 and HGNC:4799 and HGNC:83

140. Beta oxidation of long chain fatty acid (FAOXC10080m)
   coenzyme A(4-) + decanoyl-CoA(4-) + FAD + H2O + NAD(1-) -> acetyl-CoA(4-) + FADH2(2-) + H+ + NADH(2-) + octanoyl-CoA(4-)  (mitochondrion)
   Genes: (HGNC:4801 and HGNC:4803 and HGNC:88) or (HGNC:4801 and HGNC:4803 and HGNC:89) or (HGNC:4801 and HGNC:4803 and HGNC:92)

141. Beta oxidation fatty acid (FAOXC181_11Em)
   coenzyme A(4-) + FAD + H2O + NAD(1-) + (11E)-octadecenoyl-CoA(4-) -> acetyl-CoA(4-) + trans-9-octadecenoyl-CoA(4-) + FADH2(2-) + H+ + NADH(2-)  (mitochondrion)
   Genes: (HGNC:21497 and HGNC:4801 and HGNC:4803) or (HGNC:4801 and HGNC:4803 and HGNC:88) or (HGNC:4801 and HGNC:4803 and HGNC:89) or (HGNC:4801 and HGNC:4803 and HGNC:92)

142. Beta oxidation fatty acid (FAOXC161_9Em)
   trans-9-octadecenoyl-CoA(4-) + coenzyme A(4-) + FAD + H2O + NAD(1-) -> acetyl-CoA(4-) + C14:1 fatty acyl-coa, derived from C18:1 + FADH2(2-) + H+ + NADH(2-)  (mitochondrion)
   Genes: (HGNC:21497 and HGNC:4801 and HGNC:4803) or (HGNC:4801 and HGNC:4803 and HGNC:88) or (HGNC:4801 and HGNC:4803 and HGNC:89) or (HGNC:4801 and HGNC:4803 and HGNC:92)

143. Beta oxidation fatty acid (FAOXC141_7Em)
   C14:1 fatty acyl-coa, derived from C18:1 + coenzyme A(4-) + FAD + H2O + NAD(1-) -> acetyl-CoA(4-) + C12:1 fatty acyl-coa, derived from C18:1 + FADH2(2-) + H+ + NADH(2-)  (mitochondrion)
   Genes: (HGNC:21497 and HGNC:4801 and HGNC:4803) or (HGNC:4801 and HGNC:4803 and HGNC:88) or (HGNC:4801 and HGNC:4803 and HGNC:89) or (HGNC:4801 and HGNC:4803 and HGNC:92)

144. Beta oxidation fatty acid (FAOXC121_5Em)
   C12:1 fatty acyl-coa, derived from C18:1 + coenzyme A(4-) + FAD + H2O + NAD(1-) -> acetyl-CoA(4-) + trans-dec-3-enoyl-CoA(4-) + FADH2(2-) + H+ + NADH(2-)  (mitochondrion)
   Genes: (HGNC:4801 and HGNC:4803 and HGNC:88) or (HGNC:4801 and HGNC:4803 and HGNC:89) or (HGNC:4801 and HGNC:4803 and HGNC:92)

145. fatty acid beta oxidation(C18:1-->C18:1OH)m (FAOXC181C181OHm)
   FAD + H2O + oleoyl-CoA(4-) -> 3-hydroxyoctadecenoylcoa + FADH2(2-)  (mitochondrion)
   Genes: HGNC:4801 and HGNC:92

146. transport of 3-hydroxyoctadecenoylcoa from mitochondria into the cytosol (HOCTDACBP)
   3-hydroxyoctadecenoylcoa [mitochondrion] <-> 3-hydroxyoctadecenoylcoa [cytoplasm]
   Genes: HGNC:2690

147. Beta oxidation fatty acid (FAOXC181_9Zm)
   coenzyme A(4-) + FAD + H2O + NAD(1-) + oleoyl-CoA(4-) -> acetyl-CoA(4-) + C16:1 fatty acyl-coa, derived from C18:1 + FADH2(2-) + H+ + NADH(2-)  (mitochondrion)
   Genes: (HGNC:21497 and HGNC:4801 and HGNC:4803) or (HGNC:4801 and HGNC:4803 and HGNC:88) or (HGNC:4801 and HGNC:4803 and HGNC:89) or (HGNC:4801 and HGNC:4803 and HGNC:92)

148. Beta oxidation fatty acid (FAOXC161_7Zm)
   C16:1 fatty acyl-coa, derived from C18:1 + coenzyme A(4-) + FAD + H2O + NAD(1-) -> acetyl-CoA(4-) + (5Z)-tetradecenoyl-CoA(4-) + FADH2(2-) + H+ + NADH(2-)  (mitochondrion)
   Genes: (HGNC:21497 and HGNC:4801 and HGNC:4803) or (HGNC:4801 and HGNC:4803 and HGNC:88) or (HGNC:4801 and HGNC:4803 and HGNC:89) or (HGNC:4801 and HGNC:4803 and HGNC:92)

149. Beta oxidation fatty acid (FAOXC141_5Zm)
   (5Z)-tetradecenoyl-CoA(4-) + coenzyme A(4-) + FAD + H2O + NAD(1-) -> acetyl-CoA(4-) + C12:1 fatty acyl-coa, derived from C18:1 + FADH2(2-) + H+ + NADH(2-)  (mitochondrion)
   Genes: (HGNC:21497 and HGNC:4801 and HGNC:4803) or (HGNC:4801 and HGNC:4803 and HGNC:88) or (HGNC:4801 and HGNC:4803 and HGNC:89) or (HGNC:4801 and HGNC:4803 and HGNC:92)

150. Beta oxidation fatty acid (FAOXC121_3Zm)
   C12:1 fatty acyl-coa, derived from C18:1 + coenzyme A(4-) + H2O + NAD(1-) -> acetyl-CoA(4-) + decanoyl-CoA(4-) + H+ + NADH(2-)  (mitochondrion)
   Genes: (HGNC:14601 and HGNC:4801 and HGNC:4803) or (HGNC:2703 and HGNC:4801 and HGNC:4803)

151. transport of 11-octadecenoyl carnitine into the mitochondrial matrix (OCD11CRNCACT)
   11Z-Octadecenylcarnitine [cytoplasm] <-> 11Z-Octadecenylcarnitine [mitochondrion]

152. transport of isovaleryl carnitine into the extra cellular space (IVCRNe)
   isovaleryl carnitine [cytoplasm] -> isovaleryl carnitine [extracellular space]

153. Beta oxidation of fatty acid (FAOXC2031836m)
   coenzyme A(4-) + all-cis-icosa-8,11,14-trienoyl-CoA + FAD + H2O + NAD(1-) -> acetyl-CoA(4-) + FADH2(2-) + H+ + gamma-linolenoyl-CoA(4-) + NADH(2-)  (mitochondrion)
   Genes: (HGNC:21497 and HGNC:4801 and HGNC:4803) or (HGNC:30211 and HGNC:4801 and HGNC:4803) or (HGNC:4801 and HGNC:4803 and HGNC:88) or (HGNC:4801 and HGNC:4803 and HGNC:92)

154. fatty acid beta oxidation(C18:3-->C16:3)gm (FAOXC183C163Gm)
   coenzyme A(4-) + FAD + H2O + gamma-linolenoyl-CoA(4-) + NAD(1-) -> 4,7,10-hexadecatrienoylcoa + acetyl-CoA(4-) + FADH2(2-) + H+ + NADH(2-)  (mitochondrion)
   Genes: HGNC:4801 and HGNC:4803 and HGNC:92

155. fatty acid beta oxidation(C16:3-->C16:4)gm (FAOXC163C164Gm)
   4,7,10-hexadecatrienoylcoa + FAD -> FADH2(2-) + 2,4,7,10-hexadecatetraenoylcoa  (mitochondrion)
   Genes: HGNC:92

156. fatty acid beta oxidation(C16:4-->C16:3)gm (FAOXC164GC163m)
   H+ + 2,4,7,10-hexadecatetraenoylcoa + NADPH(4-) -> 3,7,10-hexadecatrienoylcoa + NADP(3-)  (mitochondrion)
   Genes: HGNC:2753

157. isomerization(C16:3)gm (FAOXC163Gm)
   3,7,10-hexadecatrienoylcoa -> 2,7,10-hexadecatrienoylcoa  (mitochondrion)
   Genes: HGNC:2703

158. fatty acid beta oxidation(C16:3-->C14:2)gm (FAOXC163GC142m)
   2,7,10-hexadecatrienoylcoa + coenzyme A(4-) + H2O + NAD(1-) -> acetyl-CoA(4-) + H+ + NADH(2-) + (3E,5Z)-tetradecadienoyl-CoA(4-)  (mitochondrion)
   Genes: HGNC:4801 and HGNC:4803

159. fatty acid beta oxidation(C14:2-->C14:2OH)m (FAOXC142C142OHm)
   FAD + H2O + (3E,5Z)-tetradecadienoyl-CoA(4-) -> 3-hydroxy trans5,8tetradecadienoyl coa + FADH2(2-)  (mitochondrion)
   Genes: HGNC:4801 and HGNC:92

160. transport of 3-hydroxytetradeca dienoyl coa from mitochondria into cytosol (C142ACBP)
   3-hydroxy trans5,8tetradecadienoyl coa [mitochondrion] <-> 3-hydroxy trans5,8tetradecadienoyl coa [cytoplasm]
   Genes: HGNC:2690

161. fatty acid beta oxidation trans(C14:2-->C12:2)m (FAOXTC142TC122m)
   coenzyme A(4-) + FAD + H2O + NAD(1-) + (3E,5Z)-tetradecadienoyl-CoA(4-) -> acetyl-CoA(4-) + FADH2(2-) + H+ + NADH(2-) + (3Z,6Z)-dodecadienoyl-CoA(4-)  (mitochondrion)
   Genes: HGNC:4801 and HGNC:4803 and HGNC:92

162. isomerization(C12:2)m (FAOXC122m)
   4 H+ + (3Z,6Z)-dodecadienoyl-CoA(4-) -> 2,6-dodecadienoylcoa  (mitochondrion)
   Genes: HGNC:2703

163. fatty acid beta oxidation(C12:2-->C10:1)m (FAOXC122C101m)
   2,6-dodecadienoylcoa + coenzyme A(4-) + H2O + NAD(1-) -> acetyl-CoA(4-) + cis-dec-4-enoyl-CoA + H+ + NADH(2-)  (mitochondrion)
   Genes: HGNC:3151 and HGNC:4799 and HGNC:83